One subsystem of AGORA2 Streptococcus agalactiae STIR CD 24, a genome-scale metabolic model of Streptococcus agalactiae STIR CD 24, version 2.01: 10 reactions and 17 genes.

reaction | equation | compartment | EC | gene rule | PMID
tRNA uracil 4-sulfurtransferase | Adenylyl-[ThiS protein] + S-sulfanylcysteine-[IscS protein] + Nicotinamide adenine dinucleotide phosphate - reduced <=> AMP + HS-[IscS protein] + Nicotinamide adenine dinucleotide phosphate + Thiocarboxy-[ThiS protein] | cytosol | - | 1154852.3.1431_15.peg | -
thiazole phosphate synthesis | ATP + L-cysteine + 1-deoxy-D-xylulose 5-phosphate + L-tyrosine => 4-Hydroxy-benzyl alcohol + 4-Methyl-5-(2-phosphoethyl)-thiazole + L-alanine + AMP + Carbon dioxide + Water + proton + Diphosphate | cytosol | - | unknown genes and (QOR44_RS05490 [WP_000863504.1] or WP_000639608.1 or WP_000173347.1 or SAG0128_RS119875) and unknown genes | -
thiamine-phosphate diphosphorylase | 2-Methyl-4-amino-5-hydroxymethylpyrimidine diphosphate + 4-Methyl-5-(2-phosphoethyl)-thiazole + proton => Diphosphate + Thiamin monophosphate | cytosol | 2.5.1.3 | SAG0128_RS0110330 | -
thiamine-phosphate kinase | ATP + Thiamin monophosphate => ADP + Thiamine diphosphate | cytosol | 2.7.4.16 | SAG0128_RS113695 or WP_000241520.1 | -
Thiamine-phosphate diphosphorylase | 2-Methyl-4-amino-5-hydroxymethylpyrimidine diphosphate + 4-Methyl-5-[2-(phosphonooxy)ethyl]-1,3-thiazole-2-carboxylate + 2 proton <=> Carbon dioxide + Diphosphate + Thiamin monophosphate | cytosol | - | 1154852.3.430_5.peg | -
Thiamin Pyrophosphokinase (Ec 2.7.6.2) | ATP + Thiamin => AMP + proton + Thiamine diphosphate | cytosol | 2.7.6.2 | SAG0128_RS117170 | -
thiaminase | Water + Thiamin => 4-Amino-5-hydroxymethyl-2-methylpyrimidine + 4-Methyl-5-(2-hydroxyethyl)-thiazole + proton | cytosol | 3.5.99.2 | SAG0128_RS0110325 or (WP_001263956.1 or SAG0128_RS118360) | -
hydroxymethylpyrimidine kinase (ATP) | 4-Amino-5-hydroxymethyl-2-methylpyrimidine + ATP => 4-Amino-2-methyl-5-phosphomethylpyrimidine + ADP + proton | cytosol | 2.7.1.49 | SAG0128_RS118180 | -
phosphomethylpyrimidine kinase | 4-Amino-2-methyl-5-phosphomethylpyrimidine + ATP => 2-Methyl-4-amino-5-hydroxymethylpyrimidine diphosphate + ADP | cytosol | 2.7.4.7 | 1154852.3.428_18.peg | -
hydroxyethylthiazole kinase | 4-Methyl-5-(2-hydroxyethyl)-thiazole + ATP => 4-Methyl-5-(2-phosphoethyl)-thiazole + ADP + proton | cytosol | 2.7.1.50 | SAG0128_RS118175 or WP_000280417.1 | -

Genes: SAG0128_RS118175, WP_000280417.1, SAG0128_RS118180, 1154852.3.428_18.peg, 1154852.3.1431_15.peg, QOR44_RS05490, WP_000639608.1, WP_000173347.1, SAG0128_RS119875, SAG0128_RS117170, SAG0128_RS0110325, WP_001263956.1, SAG0128_RS118360, SAG0128_RS113695, WP_000241520.1, SAG0128_RS0110330, 1154852.3.430_5.peg

Subsystem: Thiamine metabolism